Streptomycin biosynthesis in Pseudomonas aeruginosa
Subsystem of Pseudomonas_aeruginosa_BLD16_1_SEED_model (liaochen1988/Source_code_for_Pseudomonas_Metabolomics_Paper), a genome-scale metabolic model of Pseudomonas aeruginosa. It holds 6 reactions and 7 genes.
The model file names no subsystems; reactions are grouped by the subsystem or pathway that their identifiers have in BiGG, VMH, KEGG or MetaCyc, so a group may be only a fragment of its pathway.

1. dTTP:alpha-D-glucose-1-phosphate thymidylyltransferase, EC 2.7.7.24
   Glucose-1-phosphate + TTP <=> PPi + dTDPglucose  (cytosol_0)
   Genes: fig|287.6642.peg.6157

2. dTDPglucose 4,6-hydro-lyase, EC 4.2.1.46
   dTDPglucose => H2O + dTDP-4-oxo-6-deoxy-D-glucose  (cytosol_0)
   Genes: fig|287.6642.peg.6155

3. dTDP-4-dehydro-6-deoxy-D-glucose 3,5-epimerase, EC 5.1.3.13
   dTDP-4-oxo-6-deoxy-D-glucose <=> dTDP-4-oxo-L-rhamnose  (cytosol_0)
   Genes: fig|287.6642.peg.6158

4. dTDP-6-deoxy-L-mannose:NADP+ 4-oxidoreductase, EC 1.1.1.133
   NADP + dTDP-rhamnose <=> NADPH + H+ + dTDP-4-oxo-L-rhamnose  (cytosol_0)
   Genes: (fig|287.6642.peg.963 or fig|287.6642.peg.6156) or (fig|287.6642.peg.6156 or fig|287.6642.peg.963)

5. 1D myo Inositol 3 phosphate phosphohydrolase, EC 3.1.3.25
   H2O + Inositol 3-phosphate => Phosphate + L-Inositol  (cytosol_0)
   Genes: fig|287.6642.peg.1234

6. ATP:D-glucose 6-phosphotransferase, EC 2.7.1.1, 2.7.1.2
   ATP + D-Glucose <=> ADP + H+ + D-glucose-6-phosphate  (cytosol_0)
   Genes: fig|287.6642.peg.1909

Genes: fig|287.6642.peg.6158, fig|287.6642.peg.6155, fig|287.6642.peg.6157, fig|287.6642.peg.1234, fig|287.6642.peg.1909, fig|287.6642.peg.963, fig|287.6642.peg.6156